Organism: Bos taurus
Category: Metabolite Pathway / Metabolic
Propagated by homology from SMP0035457

## Summary
A triglyceride (TG, triacylglycerol, TAG, or triacylglyceride) is an ester derived from glycerol and three fatty acids. Triglycerides are the main constituents of body fat in humans and other animals, as well as vegetable fat. They are also present in the blood to enable the bidirectional transference of adipose fat and blood glucose from the liver, and are a major component of human skin oils. (Wikipedia) De novo biosynthesis of triglycerides is also known as the phosphatidic acid pathway, and it is mainly associated with the liver and adipose tissue. All membrane-localized enzymes are coloured dark green in the image. First, dihydroxyacetone phosphate (or glycerone phosphate) from glycolysis is used by the cytosolic enzyme glycerol-3-phosphate dehydrogenase [NAD(+)] to synthesize sn-glycerol 3-phosphate. Second, the mitochondrial outer membrane enzyme glycerol-3-phosphate acyltransferase esterifies an acyl-group to the sn-1 position of sn-glycerol 3-phosphate to form 1-acyl-sn-glycerol 3-phosphate (lysophosphatidic acid or LPA). The next three steps are localized to the endoplasmic reticulum membrane. The enzyme 1-acyl-sn-glycerol-3-phosphate acyltransferase converts LPA into phosphatidic acid (1,2-diacyl-sn-glycerol 3-phosphate) by esterifying an acyl-group to the sn-2 position of the glycerol backbone. Next, magnesium-dependent phosphatidate phosphatase catalyzes the conversion of phosphatidic acid into diacylglycerol. Last, the enzyme diacylglycerol O-acyltransferase synthesizes triacylglycerol from diacylglycerol and a fatty acyl-CoA.

## Proteins
Glycerol-3-phosphate dehydrogenase [NAD(+)], cytoplasmic (GPD1, Q5EA88)

## Metabolites
Coenzyme A; DG(21:0/20:0/0:0); Dihydroxyacetone phosphate; Eicosanoyl-CoA; Glycerol 3-phosphate; Heneicosanoyl-CoA; Hydrogen Ion; Isotetradecanoyl-CoA; LysoPA(21:0/0:0); NAD; NADH; PA(21:0/20:0); Phosphate; TG(21:0/20:0/i-14:0); Water

## Reactions among these elements
1. Dihydroxyacetone phosphate + NADH => Glycerol 3-phosphate + NAD; catalyst: Glycerol-3-phosphate dehydrogenase [NAD(+)], cytoplasmic (GPD1)
2. Heneicosanoyl-CoA + Glycerol 3-phosphate => Coenzyme A + LysoPA(21:0/0:0); catalyst: Glycerol-3-phosphate acyltransferase (GNPAT)
3. LysoPA(21:0/0:0) + Eicosanoyl-CoA => Coenzyme A + PA(21:0/20:0); catalyst: 1-Acyl-sn-glycerol-3-phosphate acyltransferase
4. PA(21:0/20:0) + Water => DG(21:0/20:0/0:0) + Phosphate; catalyst: Phosphatidate phosphatase
5. DG(21:0/20:0/0:0) + Isotetradecanoyl-CoA => TG(21:0/20:0/i-14:0) + Coenzyme A; catalyst: Diacylglycerol O-acyltransferase

## References
PMID 16305752, PMID 16276094, PMID 11860120, PMID 19393038, PMID 11827942, PMID 12077321

Pathway: De Novo Triacylglycerol Biosynthesis TG(21:0/20:0/i-14:0) (SMP0160847, PW162516)